One subsystem of AGORA2 Streptococcus agalactiae CCUG 44186, a genome-scale metabolic model of Streptococcus agalactiae CCUG 44186, version 2.01: 4 reactions and 9 genes.

reaction | equation | compartment | EC | gene rule | PMID
CDP-3,6-dideoxy-D-glucose 2-epimerase | CDP-3,6-dideoxy-D-glucose <-> CDP-3,6-dideoxy-D-mannose | cytosol | - | WP_000717640.1 or SAG0074_RS116775 | -
Glucose-1-Phosphate Thymidylyltransferase | dTTP + D-Glucose 1-phosphate + H+ -> dTDP-glucose(2-) + Diphosphate | cytosol | 2.7.7.24 | SAG0074_RS0110950 or WP_000676114.1 | -
DTDPglucose 4, 6-Dehydratase | dTDP-glucose(2-) -> dTDP-4-dehydro-6-deoxy-alpha-D-glucose(2-) + H2O | cytosol | 4.2.1.46 | SAG0074_RS116540 or SAG0074_RS119935 or WP_000134275.1 | -
ATP:D-ribose-5-phosphate 1-phosphotransferase | ATP + alpha-D-Ribose 5-phosphate <-> ADP + H+ + D-Ribose 1,5-bisphosphate | cytosol | - | QOR44_RS05390 or SAG0074_RS117160 | -

Subsystem: Nucleotide sugar metabolism